One subsystem of iEcE24377_1341 (pascalaldo/bigg_models_data), a genome-scale metabolic model of an organism or community that the file does not name: 53 reactions and 4 genes.

- O-Acetyl-L-serine + Thiosulfate → S-Sulfo-L-cysteine + Acetate in the cytosol. O-acetyl-L-serine sulfhydrylase (EC 2.5.1.47), encoded by EcE24377A_2707.
- Hydrogen peroxide + 2 Reduced glutathione → 2 H2O + Oxidized glutathione in the cytosol. glutathione peroxidase, encoded by EcE24377A_1929.
- Agmatine [periplasm] + Putrescine [cytosol] ⇌ Putrescine [periplasm] + Agmatine [cytosol]. agmatine/putrescine antiporter (periplasm), encoded by EcE24377A_0594.
- 2 GTP → 2 Diphosphate + cdigmp in the cytosol. diguanylate cyclase, encoded by EcE24377A_1715.
- Iron → fe_e in the extracellular space. fe[e] Exchange, no gene assigned.
Boundary reactions, extracellular space, leaves the system: 4-Hydroxyphenylacetate; 4-Aminobenzoate; cis-Aconitate; tricarballylate; Ferrioxamine-B; Trithionate; 4-Hydroxy-L-threonine; Ferrioxamine-E-fe; Ferrioxamine-E; Phosphoenolpyruvate; 2-3-dihydroxybenzoylserine trimer; Tetrathionate; Salmochelin-S4; D-Tagatose; Oxaloacetate; Salmochelin-S2-Fe-III; L-Cystine; 2-3-dihydroxybenzoylserine trimer-Fe-III; 2-Deoxy-D-ribose; Ferrioxamine-B-fe; Salmochelin-S4-Fe-III; D-Glycerate-2-phosphate; Formamide; Membrane LPS mixture; Salmochelin-SX; 2-Aminoethylphosphonate; Isocitrate; O-antigen-x20-core-oligosaccharide-lipid-A; Salmochelin-S2; N-Ribosylnicotinamide; Aminoimidazole-riboside; 1-deoxy-D-xylulose; 3-Phospho-D-glycerate; Undecaprenyl diphosphate galactose-rhamnose-mannose-abequose; Ferrioxamine-G-fe; Undecaprenyl diphosphate galactose-rhamnose-mannose-abequose-acetyl; L-gulonate; residual-atoms-of-reaction-DMBZIDSYN; Ferrioxamine-G; Diacetyl; (R,R)-2,3-Butanediol; Ribitol; cellobiose; Benzoate; 1,3-Propanediol; D-Arabitol; KO-KDO-LIPID A.
Boundary reactions, extracellular space, closed by default: Chitobiose.

Subsystem: Exchange